One subsystem of Cucumber (AsaLap/PlantGEMs), a genome-scale metabolic model of an organism or community that the file does not name: 4 reactions and 5 genes.

reaction | equation | compartment | EC | gene rule | PMID
sulfate adenylyltransferase 3 / ATP-sulfurylase 3 (APS3) | ATP_c + Sulfate_c → Pyrophosphate_c + Adenylyl sulfate | cytosol | 2.7.7.4 | CsGy2G010950.1 or CsGy3G040860.1 or CsGy2G010950.1 or CsGy3G040860.1 | -
serine O-acetyltransferase, putative | L-Serine_c + Acetyl-CoA → O-Acetyl-L-serine + CoA_c | cytosol | 2.3.1.30 | CsGy7G008320.1 or CsGy7G008320.1 | -
sulphite reductase | Sulfite + 3 Reduced ferredoxin → Hydrogen sulfide_c + 3 Oxidized ferredoxin + 3 H2O_c | cytosol | 1.8.7.1 | CsGy1G029750.1 | -
3(2),5-bisphosphate nucleotidase | 3'-Phosphoadenylyl sulfate + H2O_c → Adenylyl sulfate + Orthophosphate_c | cytosol | 3.1.3.57 | CsGy6G025860.1 | -

Subsystem: Sulfur metabolism